Generated by homology with MetaCyc database (JunGeng/Microbiota-D3): guanosine ribonucleotides de novo biosynthesis
Organism: [Ruminococcus] lactaris ATCC 29176
4 reactions and 4 genes.

reaction | equation | compartment | EC | gene rule | PMID
IMP-DEHYDROG-RXN: IMP dehydrogenase;inosine-5'-monophosphate dehydrogenase;inosine 5'-monophosphate dehydrogenase | IMP + NAD+ + H2O ⇌ NADH + H+ + XMP | system | 1.1.1.205 | guaB [WP_005612820.1] | -
GMP-SYN-GLUT-RXN: GMP synthase;xanthosine-5'-phosphate:L-glutamine amido-ligase (AMP-forming) | ATP + L-glutamine + H2O + XMP → AMP + L-glutamate + GMP + diphosphate + 2 H+ | system | 6.3.5.2 | guaA [WP_005611125.1] | -
GUANYL-KIN-RXN: GMP kinase;guanylate kinase | ATP + GMP ⇌ ADP + GDP | system | 2.7.4.8 | gmk [WP_005611799.1] | -
GDPKIN-RXN: GDP kinase | ATP + GDP → ADP + GTP | system | 2.7.4.6 | NQ541_RS02055 [WP_005613020.1] | -

Genes: guaB, gmk, guaA, NQ541_RS02055